Valine, leucine and isoleucine degradation in an organism or community that the file does not name
Subsystem of bin4.mdl (vicru93/Community-scale-metabolic-modelling-in-AD), a genome-scale metabolic model of an organism or community that the file does not name. It holds 4 reactions and 3 genes.
The model file names no subsystems; reactions are grouped by the subsystem or pathway that their identifiers have in BiGG, VMH, KEGG or MetaCyc, so a group may be only a fragment of its pathway.

reaction | equation | compartment | EC | gene rule | PMID
Propanoyl-CoA:carbon-dioxide ligase (ADP-forming) | ATP + Propionyl-CoA + H2CO3 -> ADP + Phosphate + H+ + D-methylmalonyl-CoA | cytosol | 6.4.1.3 | bin4.fa_assembly.RAST.CDS.442 | -
L-Isoleucine:2-oxoglutarate aminotransferase | 2-Oxoglutarate + L-Isoleucine <-> L-Glutamate + 3MOP | cytosol | 2.6.1.42 | bin4.fa_assembly.RAST.CDS.898_mRNA and bin4.fa_assembly.RAST.CDS.898 | -
L-Valine:2-oxoglutarate aminotransferase | 2-Oxoglutarate + L-Valine <-> L-Glutamate + 3-Methyl-2-oxobutanoate | cytosol | 2.6.1.42, 2.6.1.6 | bin4.fa_assembly.RAST.CDS.898_mRNA and bin4.fa_assembly.RAST.CDS.898 | -
L-Leucine:2-oxoglutarate aminotransferase | 2-Oxoglutarate + L-Leucine <-> L-Glutamate + 4MOP | cytosol | 2.6.1.67, 2.6.1.42, 2.6.1.6 | bin4.fa_assembly.RAST.CDS.898_mRNA and bin4.fa_assembly.RAST.CDS.898 | -